One subsystem of Path2Models BMID000000141069, a genome-scale metabolic model of Salmonella enterica subsp. arizonae serovar 62:z4,z23:- str. RSK2980: 29 reactions and 34 genes.
The model assigns no subsystems; reactions are grouped by the KEGG pathway of their KEGG reaction, so a group may be only a fragment of its pathway. Arrows are two-way because the pipeline did not curate directions.

- H2O + 1,4-dihydroxy-2-naphthoyl-CoA(4-) <=> H(+) + 4-(2'-carboxyphenyl)-4-oxobutyryl-CoA in the intracellular. 4-(2-carboxyphenyl)-4-oxobutanoyl-CoA dehydratase (cyclizing) (EC 4.1.3.36), encoded by SARI_00592 or MetaCyc_GH9O_672_MONOMER. KEGG R07263.
- diphosphate(3-) + AMP + 4-(2'-carboxyphenyl)-4-oxobutyryl-CoA <=> CoA + 2-succinatobenzoate + ATP in the intracellular. O-Succinylbenzoate:CoA ligase (AMP-forming) (EC 6.2.1.26), encoded by SARI_00594 or MetaCyc_GH9O_674_MONOMER. KEGG R04030.
- 2-succinatobenzoate + H2O <=> (1R,6R)-2-(3-carboxylatopropanoyl)-6-hydroxycyclohexa-2,4-diene-1-carboxylate in the intracellular. (1R,6R)-6-hydroxy-2-succinylcyclohexa-2,4-diene-1-carboxylate hydrolyase (2-succinylbenzoate-forming) (EC 4.2.1.113), encoded by SARI_00593 or MetaCyc_GH9O_673_MONOMER. KEGG R04031.
- (1R,6R)-2-(3-carboxylatopropanoyl)-6-hydroxycyclohexa-2,4-diene-1-carboxylate + pyruvate <=> 2-succinyl-5-enolpyruvyl-6-hydroxy-3-cyclohexene-1-carboxylate in the intracellular. 2-succinyl-6-hydroxy-2,4-cyclohexadiene-1-carboxylate synthase (EC 4.2.99.20), encoded by SARI_00591 or MetaCyc_GH9O_671_MONOMER. KEGG R08166.
- H(+) + 2-oxoglutarate + isochorismate(2-) <=> CO(2) + 2-succinyl-5-enolpyruvyl-6-hydroxy-3-cyclohexene-1-carboxylate in the intracellular. 2-succinyl-5-enolpyruvyl-6-hydroxy-3-cyclohexene-1-carboxylate synthase (EC 2.2.1.9), encoded by SARI_00590 or MetaCyc_GH9O_670_MONOMER. KEGG R08165.
- H(+) + 4-Hydroxy-3-polyprenylbenzoate <=> CO(2) + 2-Polyprenylphenol in the intracellular. 4-hydroxy-3-polyprenylbenzoate carboxy-lyase (EC 4.1.1.-), encoded by SARI_00036 or SARI_00543 or SARI_03679. KEGG R04985.
- H2O + NADP(+) + 2-Polyprenyl-6-hydroxyphenol <=> H(+) + dioxygen + 2-Polyprenylphenol + NADPH in the intracellular. 2-polyprenylphenol,NADPH:oxygen oxidoreductase (6-hydroxylating), encoded by SARI_03685. KEGG R08768.
- 3-(all-trans-octaprenyl)benzene-1,2-diol + H2O + NADP(+) <=> H(+) + 2-octaprenylphenol + dioxygen + NADPH in the intracellular. R04987 (EC 1.14.13.-), encoded by SARI_03685 or MetaCyc_GH9O_4918_MONOMER. KEGG R04987.
- H(+) + 4-hydroxy-3-octaprenylbenzoate <=> CO(2) + 2-octaprenylphenol in the intracellular. 3-octaprenyl-4-hydroxybenzoate carboxy-lyase (EC 4.1.1.-), encoded by SARI_00036 or SARI_00543 or SARI_03679 or MetaCyc_GH9O_613_MONOMER or MetaCyc_GH9O_4925_MONOMER. KEGG R04986.
- 1,4-dihydroxy-2-naphthoate + all-trans-Octaprenyl diphosphate <=> diphosphate(3-) + CO(2) + 2-Demethylmenaquinone in the intracellular. all-trans-polyprenyl diphosphate:1,4-dihydroxy-2-naphthoate polyprenyltransferase (EC 2.5.1.74), encoded by SARI_03566. KEGG R05617.
- H(+) + S-adenosyl-L-homocysteine + Menaquinone <=> S-adenosyl-L-methionine + 2-Demethylmenaquinone in the intracellular. S-adenosyl-L-methione:demethylmenaquinone methyltransferase (EC 2.1.1.163), encoded by SARI_03687. KEGG R04993.
- H(+) + S-adenosyl-L-homocysteine + 2-Polyprenyl-6-methoxyphenol <=> S-adenosyl-L-methionine + 2-Polyprenyl-6-hydroxyphenol in the intracellular. S-adenosyl-L-methionine:3-polyprenylcatechol 1-O-methyltransferase (EC 2.1.1.222), encoded by SARI_00616. KEGG R08769.
- H(+) + 2-methoxy-6-(all-trans-octaprenyl)phenol + S-adenosyl-L-homocysteine <=> S-adenosyl-L-methionine + 3-(all-trans-octaprenyl)benzene-1,2-diol in the intracellular. S-adenosyl-L-methionine:3-(all-trans-octaprenyl)benzene-1,2-diol 2-O-methyltransferase (EC 2.1.1.222, 2.1.1.64), encoded by SARI_00616 or MetaCyc_GH9O_708_MONOMER. KEGG R04988.
- S-adenosyl-L-homocysteine + Ubiquinone <=> S-adenosyl-L-methionine + 2-Polyprenyl-3-methyl-5-hydroxy-6-methoxy-1,4-benzoquinone in the intracellular. R08781 (EC 2.1.1.114, 2.1.1.64), encoded by SARI_00616. KEGG R08781.
- H2O + NADP(+) + 2-Polyprenyl-3-methyl-5-hydroxy-6-methoxy-1,4-benzoquinone <=> H(+) + dioxygen + NADPH + 2-Polyprenyl-3-methyl-6-methoxy-1,4-benzoquinone in the intracellular. R08775 (EC 1.14.13.-), encoded by SARI_02271. KEGG R08775.
- S-adenosyl-L-homocysteine + 2-Polyprenyl-3-methyl-6-methoxy-1,4-benzoquinone <=> S-adenosyl-L-methionine + 2-Polyprenyl-6-methoxy-1,4-benzoquinone in the intracellular. R08774 (EC 2.1.1.201), encoded by SARI_03687. KEGG R08774.
- H2O + 2-Polyprenyl-6-methoxy-1,4-benzoquinone <=> dioxygen + 2-Polyprenyl-6-methoxyphenol in the intracellular. R08773 (EC 1.14.13.-), encoded by SARI_04594. KEGG R08773.
- 2-methoxy-6-(all-trans-octaprenyl)phenol + dioxygen + NADPH <=> 6-methoxy-2-octaprenyl-1,4-benzoquinone + H2O + NADP(+) in the intracellular. R04989 (EC 1.14.13.-), encoded by SARI_04594. KEGG R04989.
- H(+) + S-adenosyl-L-homocysteine + 2-Octaprenyl-3-methyl-6-methoxy-1,4-benzoquinone <=> S-adenosyl-L-methionine + 6-methoxy-2-octaprenyl-1,4-benzoquinone in the intracellular. methyltransferase (EC 2.1.1.163, 2.1.1.201), encoded by SARI_03687. KEGG R04990.
- H(+) + S-adenosyl-L-homocysteine + Ubiquinone-8 <=> S-adenosyl-L-methionine + 5-hydroxy-6-methoxy-3-methyl-2-octaprenyl-1,4-benzoquinone in the intracellular. R05614 (EC 2.1.1.64), encoded by SARI_00616. KEGG R05614.
- H2O + NADP(+) + 5-hydroxy-6-methoxy-3-methyl-2-octaprenyl-1,4-benzoquinone <=> H(+) + dioxygen + NADPH + 2-Octaprenyl-3-methyl-6-methoxy-1,4-benzoquinone in the intracellular. 2-Octaprenyl-3-methyl-6-methoxy-1,4-benzoquinone ,NADPH2:oxygen oxidoreductase (EC 1.14.13.-), encoded by SARI_02271. KEGG R06146.
- H(+) + Phylloquinone + S-adenosyl-L-homocysteine <=> S-adenosyl-L-methionine + demethylphylloquinone in the intracellular. R06859 (EC 2.1.1.163), encoded by SARI_03687. KEGG R06859.
- 1,4-dihydroxy-2-naphthoate + Phytyl diphosphate <=> diphosphate(3-) + CO(2) + demethylphylloquinone in the intracellular. R06858 (EC 2.5.1.-), encoded by SARI_03566. KEGG R06858.
- H(+) + diphosphate(3-) + 4-Hydroxy-3-polyprenylbenzoate <=> 4-hydroxybenzoate + all-trans-Polyprenyl diphosphate in the intracellular. Polyisopentenylpyrolinate:4-hydroxybenzoate nonaprenyltransferase (EC 2.5.1.-, 2.5.1.39), encoded by SARI_03444. KEGG R05000.
- 4-hydroxybenzoate + pyruvate <=> chorismate(2-) in the intracellular. chorismate pyruvate-lyase (4-hydroxybenzoate-forming) (EC 4.1.3.40), encoded by SARI_03445 or MetaCyc_GH9O_5205_MONOMER. KEGG R01302.
- chorismate(2-) <=> isochorismate(2-) in the intracellular. chorismate hydroxymutase (EC 5.4.4.2, 5.4.99.6), encoded by SARI_00589 or SARI_02341 or MetaCyc_GH9O_669_MONOMER or MetaCyc_GH9O_2961_MONOMER. KEGG R01717.
- 4-hydroxybenzoate + all-trans-Octaprenyl diphosphate <=> diphosphate(3-) + 4-hydroxy-3-octaprenylbenzoate in the intracellular. all-trans-octaprenyl-diphosphate:4-hydroxybenzoate 3-octaprenyltransferase (EC 2.5.1.-, 2.5.1.39), encoded by SARI_03444 or MetaCyc_GH9O_5206_MONOMER. KEGG R05615.
- 2-oxoglutarate + L-tyrosine zwitterion <=> 3-(4-hydroxyphenyl)pyruvate + L-glutamate in the intracellular. L-tyrosine:2-oxoglutarate aminotransferase (EC 2.6.1.1, 2.6.1.5, 2.6.1.57, 2.6.1.9), encoded by SARI_01962 or SARI_00811 or SARI_03430. KEGG R00734.
- H2O + 1,4-dihydroxy-2-naphthoyl-CoA(4-) <=> H(+) + CoA + 1,4-dihydroxy-2-naphthoate in the intracellular. 1,4-dihydroxy-2-naphthoyl-CoA hydrolase (EC 3.1.2.28), no gene assigned. KEGG R07262.

Subsystem: Ubiquinone and other terpenoid-quinone biosynthesis